tarmod (hongzhonglu/AlphaGEM): Nicotinate and nicotinamide metabolism
Organism: Saccharomyces cerevisiae S288C
21 reactions and 13 genes.

- CMP + H2O -> cytidine + phosphate in the cytosol. 5'-nucleotidase (CMP) (EC 3.1.3.-), encoded by Q5AK98. PMID 11934891, 23670538. KEGG R00511; MetaNetX MNXR102034.
- H2O + UMP -> phosphate + uridine in the cytosol. 5'-nucleotidase (UMP) (EC 3.1.3.-), encoded by Q5AK98. PMID 11934891, 23670538. KEGG R00963; MetaNetX MNXR102032.
- H2O + NAD -> AMP + 2 H+ + NMN in the compartment p. NAD diphosphatase (EC 3.6.1.22), encoded by A0A1D8PPW7. KEGG R00103; MetaNetX MNXR101861.
- ATP + NAD -> ADP + H+ + NADP(+) in the cytosol. NAD kinase (EC 2.7.1.23, 2.7.1.86), encoded by A0A1D8PKE0. PMID 15978040. KEGG R00104; MetaNetX MNXR101882.
- ATP + NAD -> ADP + H+ + NADP(+) in the mitochondrion. NAD kinase (EC 2.7.1.23, 2.7.1.86), encoded by A0A1D8PKE0 or Q5ADP1. PMID 15978040. KEGG R00104; MetaNetX MNXR101882.
- H2O + NAD -> ADP-ribose + H+ + nicotinamide in the nucleus. NAD nucleosidase nuclear (EC 3.5.1.-), encoded by unknown gene. PMID 17482543. KEGG R00102; MetaNetX MNXR101888.
- ATP + deamido-NAD(+) + H2O + L-glutamine <-> AMP + diphosphate + H+ + L-glutamate + NAD in the nucleus. NAD synthase (EC 6.3.5.1), encoded by Q5ALW6. PMID 12771147. KEGG R00257; MetaNetX MNXR97678.
- ATP + NADH -> ADP + H+ + NADPH in the cytosol. NADH kinase (EC 2.7.1.23, 2.7.1.86), encoded by A0A1D8PKE0. PMID 15978040. KEGG R00105; MetaNetX MNXR106390.
- ATP + NADH -> ADP + H+ + NADPH in the mitochondrion. NADH kinase mitochondrial (EC 2.7.1.23, 2.7.1.86), encoded by A0A1D8PKE0 or Q5ADP1. PMID 15978040. KEGG R00105; MetaNetX MNXR106390.
- ATP + H+ + nicotinate + PRPP -> ADP + diphosphate + nicotinic acid D-ribonucleotide + phosphate in the mitochondrion. NAPRtase (EC 6.3.4.21), encoded by A0A1D8PRI0. KEGG R01724; MetaNetX MNXR101909.
- ATP + H+ + NMN -> diphosphate + NAD in the nucleus. nicotinamide-nucleotide adenylyltransferase (EC 2.7.7.1, 2.7.7.18), encoded by A0A1D8PRN2. PMID 15078171. KEGG R00137; MetaNetX MNXR95841.
- 2 H+ + PRPP + quinolinate -> CO2 + diphosphate + nicotinic acid D-ribonucleotide in the cytosol. nicotinate-nucleotide diphosphorylase (carboxylating) (EC 2.4.2.19), encoded by A0A1D8PE45. KEGG R03348; MetaNetX MNXR101980.
- ATP + H+ + nicotinic acid D-ribonucleotide -> deamido-NAD(+) + diphosphate in the cytosol. nicotinate-nucleotide adenylyltransferase (EC 2.7.7.1, 2.7.7.18), encoded by A0A1D8PRN2. PMID 15078171. KEGG R03005; MetaNetX MNXR101978.
- ATP + deamido-NAD(+) + H2O + L-glutamine -> AMP + diphosphate + H+ + L-glutamate + NAD in the cytosol. NAD synthase (EC 6.3.5.1), encoded by Q5ALW6. PMID 12771147. KEGG R00257; MetaNetX MNXR97678.
- 2 H+ + PRPP + quinolinate -> CO2 + diphosphate + nicotinic acid D-ribonucleotide in the mitochondrion. nicotinate-nucleotide diphosphorylase (carboxylating) (EC 2.4.2.19), encoded by A0A1D8PE45. KEGG R03348; MetaNetX MNXR101980.
- nicotinamide riboside + phosphate -> alpha-D-ribose 1-phosphate(2-) + H+ + nicotinamide in the cytosol. purine-nucleoside phosphorylase (EC 2.4.2.1, 2.4.2.28, 3.2.2.3), encoded by A0A1D8PJL8. PMID 17482543. KEGG R02294; MetaNetX MNXR103048.
- H2O + nicotinamide -> ammonium + nicotinate in the cytosol. nicotinamidase (EC 3.5.1.19), encoded by A0A1D8PRE2. KEGG R01268; MetaNetX MNXR101977.
- ATP + H+ + nicotinate + PRPP -> ADP + diphosphate + nicotinic acid D-ribonucleotide + phosphate in the cytosol. NAPRtase (EC 6.3.4.21), encoded by A0A1D8PRI0. KEGG R01724; MetaNetX MNXR101909.
- nicotinamide + S-adenosyl-L-methionine -> 1-methylnicotinamide + S-adenosyl-L-homocysteine in the cytosol. nicotinamide N-methyltransferase (EC 2.1.1.-), encoded by Q5A013. PMID 12736687. KEGG R01269; MetaNetX MNXR101981.
- ATP + nicotinamide riboside -> ADP + H+ + NMN in the cytosol. ribosylnicotinamide kinase (EC 2.7.1.173, 2.7.1.22), encoded by A0A1D8PSP6. PMID 15137942. KEGG R02324; MetaNetX MNXR104069.
- ATP + H+ + NMN -> diphosphate + NAD in the cytosol. nicotinamide-nucleotide adenylyltransferase (EC 2.7.7.1, 2.7.7.18), encoded by Q5AL24 or A0A1D8PRN2. PMID 15078171. KEGG R00137; MetaNetX MNXR95841.